B_fragilis_NCTC9343 (cumbof/muODE): formaldehyde oxidation I
Organism: an organism or community that the file does not name
9 reactions and 5 genes.

1. D-glucose-6-phosphate aldose-ketose-isomerase, EC 5.3.1.9
   D-glucose-6-phosphate <-> D-fructose-6-phosphate  (cytosol)
   Genes: NC_003228_3_3541 or NC_003228_3_78
   KEGG R00771; MetaNetX MNXR106678

2. beta-D-Glucose 6-phosphate ketol-isomerase, EC 5.3.1.9
   beta-D-Glucose 6-phosphate <-> D-fructose-6-phosphate  (cytosol)
   Genes: NC_003228_3_3541 or NC_003228_3_78

3. D-glucose-6-phosphate:NADP+ 1-oxidoreductase, EC 1.1.1.49
   NADP + D-glucose-6-phosphate <-> H+ + NADPH + 6-phospho-D-glucono-1-5-lactone  (cytosol)
   Genes: NC_003228_3_1828
   KEGG R00835; MetaNetX MNXR99907

4. 6-Phospho-D-glucono-1,5-lactone lactonohydrolase, EC 3.1.1.31
   H2O + 6-phospho-D-glucono-1-5-lactone -> H+ + 6-Phospho-D-gluconate  (cytosol)
   Genes: NC_003228_3_988
   KEGG R02035; MetaNetX MNXR102539

5. rxn11040, EC 1.1.1.44
   NAD + 6-Phospho-D-gluconate -> CO2 + NADH + D-Ribulose5-phosphate  (cytosol)
   Genes: NC_003228_3_1827
   KEGG R10221; MetaNetX MNXR113581

6. beta-D-Glucose-6-phosphate:NADP+ 1-oxoreductase, EC 1.1.1.49
   NADP + beta-D-Glucose 6-phosphate <-> H+ + NADPH + 6-phospho-D-glucono-1-5-lactone  (cytosol)
   Genes: NC_003228_3_1828
   KEGG R02736; MetaNetX MNXR99903

7. D-glucose-6-phosphate:NADP+ 1-oxidoreductase, EC 1.1.1.49
   NADP + 6-O-phosphonato-alpha-D-glucopyranose <-> H+ + NADPH + 6-phospho-D-glucono-1-5-lactone  (cytosol)
   Genes: NC_003228_3_1828

8. alpha-D-Glucose 6-phosphate ketol-isomerase, EC 5.3.1.9
   D-glucose-6-phosphate <-> beta-D-Glucose 6-phosphate  (cytosol)
   Genes: NC_003228_3_3541 or NC_003228_3_78

9. alpha-D-Glucose 6-phosphate ketol-isomerase, EC 5.3.1.9
   6-O-phosphonato-alpha-D-glucopyranose <-> 6-O-phosphonato-beta-D-fructofuranose  (cytosol)
   Genes: NC_003228_3_3541 or NC_003228_3_78

Genes: NC_003228_3_3541, NC_003228_3_78, NC_003228_3_1828, NC_003228_3_988, NC_003228_3_1827